One subsystem of SRR9220674.asm1 (Gibbons-Lab/2021_microbiome_course_data), a genome-scale metabolic model of an organism or community that the file does not name: 5 reactions and 4 genes.
The model file names no subsystems; reactions are grouped by the subsystem or pathway that their identifiers have in BiGG, VMH, KEGG or MetaCyc, so a group may be only a fragment of its pathway.

- 5,6-dihydrouracil + H2O -> N-Carbamoyl-beta-alanine + H+ in the cytosol. Dihydropyrimidinase (5,6-dihydrouracil) (EC 3.5.2.2), encoded by k141_70_48. Rhea 16121, 16122; KEGG R02269; MetaNetX MNXR97432.
- 5,6-Dihydrothymine + H2O -> 3-Ureidoisobutyrate + H+ in the cytosol. Dihydropyrimidinase (dihydrothymine) (EC 3.5.2.2), encoded by k141_70_48. Rhea 37335, 37336; MetaNetX MNXR97433.
- 3-Ureidoisobutyrate + H2O + 2 H+ -> D-3-Amino-isobutanoate + CO2 + Ammonium in the cytosol. Beta-ureidopropionase (D-3-amino-isobutanoate forming), no gene assigned. MetaNetX MNXR96346.
- 5,6-dihydrouracil + NADP+ <-> H+ + NADPH + Uracil in the cytosol. Dihydrouracil dehydrogenase (NADP) (EC 1.3.1.2), encoded by k141_3_34 or k141_56_30 or k141_63_129. Rhea 18093, 18094; KEGG R00978; MetaNetX MNXR97814.
- 5,6-Dihydrothymine + NADP+ <-> H+ + NADPH + Thymine in the cytosol. Dihydrothymin dehydrogenase (NADP) (EC 1.3.1.2), encoded by k141_56_30. MetaNetX MNXR97815.

Subsystem: Pyrimidine catabolism